# De Novo Triacylglycerol Biosynthesis TG(15:0/22:6(4Z,7Z,10Z,13Z,16Z,19Z)/20:5(5Z,8Z,11Z,14Z,17Z)) (SMP0017611, PW018486)

Organism: Homo sapiens
Category: Metabolite Pathway / Metabolic

## Summary
A triglyceride (TG, triacylglycerol, TAG, or triacylglyceride) is an ester derived from glycerol and three fatty acids. Triglycerides are the main constituents of body fat in humans and other animals, as well as vegetable fat. They are also present in the blood to enable the bidirectional transference of adipose fat and blood glucose from the liver, and are a major component of human skin oils. (Wikipedia) De novo biosynthesis of triglycerides is also known as the phosphatidic acid pathway, and it is mainly associated with the liver and adipose tissue. All membrane-localized enzymes are coloured dark green in the image. First, dihydroxyacetone phosphate (or glycerone phosphate) from glycolysis is used by the cytosolic enzyme glycerol-3-phosphate dehydrogenase [NAD(+)] to synthesize sn-glycerol 3-phosphate. Second, the mitochondrial outer membrane enzyme glycerol-3-phosphate acyltransferase esterifies an acyl-group to the sn-1 position of sn-glycerol 3-phosphate to form 1-acyl-sn-glycerol 3-phosphate (lysophosphatidic acid or LPA). The next three steps are localized to the endoplasmic reticulum membrane. The enzyme 1-acyl-sn-glycerol-3-phosphate acyltransferase converts LPA into phosphatidic acid (1,2-diacyl-sn-glycerol 3-phosphate) by esterifying an acyl-group to the sn-2 position of the glycerol backbone. Next, magnesium-dependent phosphatidate phosphatase catalyzes the conversion of phosphatidic acid into diacylglycerol. Last, the enzyme diacylglycerol O-acyltransferase synthesizes triacylglycerol from diacylglycerol and a fatty acyl-CoA.

## Steps
1. NADH + Dihydroxyacetone phosphate + Hydrogen Ion => NAD + Glycerol 3-phosphate; catalyst: Glycerol-3-phosphate dehydrogenase [NAD(+)], cytoplasmic (GPD1)
2. Pentadecanoyl-CoA + Glycerol 3-phosphate => Coenzyme A + LPA(15:0/0:0); catalyst: Glycerol-3-phosphate acyltransferase 1, mitochondrial (GPAM)
3. Docosahexaenoyl-CoA + LPA(15:0/0:0) => Coenzyme A + PA(15:0/22:6(4Z,7Z,10Z,13Z,16Z,19Z)); catalyst: 1-acyl-sn-glycerol-3-phosphate acyltransferase alpha (AGPAT1)
4. Water + PA(15:0/22:6(4Z,7Z,10Z,13Z,16Z,19Z)) => DG(15:0/22:6(4Z,7Z,10Z,13Z,16Z,19Z)/0:0) + Phosphate; catalyst: Phosphatidate phosphatase LPIN1 (LPIN1)
5. Eicosapentaenoyl-CoA + DG(15:0/22:6(4Z,7Z,10Z,13Z,16Z,19Z)/0:0) => Coenzyme A + TG(15:0/22:6(4Z,7Z,10Z,13Z,16Z,19Z)/20:5(5Z,8Z,11Z,14Z,17Z)); catalyst: Diacylglycerol O-acyltransferase 1 (DGAT1)

## Linked pathways
Glycolysis via Dihydroxyacetone phosphate

## Proteins
Glycerol-3-phosphate acyltransferase 1, mitochondrial (GPAM, Q9HCL2); Glycerol-3-phosphate dehydrogenase [NAD(+)], cytoplasmic (GPD1, P21695); 1-acyl-sn-glycerol-3-phosphate acyltransferase alpha (AGPAT1, Q99943); Diacylglycerol O-acyltransferase 1 (DGAT1, O75907); Phosphatidate phosphatase LPIN1 (LPIN1, Q14693)

## Metabolites
Coenzyme A; DG(15:0/22:6(4Z,7Z,10Z,13Z,16Z,19Z)/0:0); Dihydroxyacetone phosphate; Docosahexaenoyl-CoA; Eicosapentaenoyl-CoA; Glycerol 3-phosphate; Hydrogen Ion; LPA(15:0/0:0); NAD; NADH; PA(15:0/22:6(4Z,7Z,10Z,13Z,16Z,19Z)); Pentadecanoyl-CoA; Phosphate; TG(15:0/22:6(4Z,7Z,10Z,13Z,16Z,19Z)/20:5(5Z,8Z,11Z,14Z,17Z)); Water

## References
PMID 18238778, PMID 21873652, PMID 16214399, PMID 8944226, PMID 24549054, PMID 7772607, PMID 14702039, PMID 17974005